palmitate biosynthesis I (animals and fungi) in an organism or community that the file does not name
Subsystem of Model Exported from COBRA Toolbox (FLAGlab/MetaPeNTACore), a genome-scale metabolic model of an organism or community that the file does not name. It holds 7 reactions and 1 gene.
The model file names no subsystems; reactions are grouped by the subsystem or pathway that their identifiers have in BiGG, VMH, KEGG or MetaCyc, so a group may be only a fragment of its pathway.

- a myristoyl-[acp] + NADP+ <=> H+ + NADPH + a (2E)-tetradec-2-enoyl-[acp] in the cytosol. enoyl-[acyl-carrier-protein] reductase (NADPH) (n-C14:0) (EC 1.3.1.10, 1.3.1.39, 2.3.1.85, 2.3.1.86), encoded by G_PHVUL.L001386 [PHVUL.L001386].
- H+ + NADPH + a (2E)-but-2-enoyl-[acp] => NADP+ + a butanoyl-[acp] in the cytosol. Crotonyl-[acyl-carrier protein] reductase (NADP) (EC 1.3.1.10, 1.3.1.39, 2.3.1.85, 2.3.1.86), encoded by G_PHVUL.L001386 [PHVUL.L001386].
- NADP+ + a palmitoyl-[acp] <=> H+ + NADPH + a (2E)-hexadec-2-enoyl-[acp] in the cytosol. enoyl-[acyl-carrier-protein] reductase (NADPH) (n-C16:0) (EC 1.3.1.10, 1.3.1.39, 2.3.1.85, 2.3.1.86), encoded by G_PHVUL.L001386 [PHVUL.L001386].
- NADP+ + a decanoyl-[acp] <=> H+ + NADPH + a (2E)-dec-2-enoyl-[acp] in the cytosol. trans-delta2-decenoyl-[acp]reductase (EC 1.3.1.10, 1.3.1.39, 2.3.1.85, 2.3.1.86), encoded by G_PHVUL.L001386 [PHVUL.L001386].
- NADP+ + a hexanoyl-[acp] <=> H+ + NADPH + a (2E)-hex-2-enoyl-[acp] in the cytosol. Hexanoyl-[acyl-carrier protein]:oxoacyl- and enoyl-reducing and (EC 1.3.1.10, 1.3.1.39, 2.3.1.85, 2.3.1.86), encoded by G_PHVUL.L001386 [PHVUL.L001386].
- NADP+ + an octanoyl-[acp] <=> H+ + NADPH + a (2E)-oct-2-enoyl-[acp] in the cytosol. Octanoyl-[acyl-carrier protein]:malonyl-CoA (EC 1.3.1.10, 1.3.1.39, 2.3.1.85, 2.3.1.86), encoded by G_PHVUL.L001386 [PHVUL.L001386].
- NADP+ + a dodecanoyl-[acp] <=> H+ + NADPH + a (2E)-dodec-2-enoyl-[acp] in the cytosol. Dodecanoyl-[acyl-carrier protein]: malonyl-CoA (EC 1.3.1.10, 1.3.1.39, 2.3.1.85, 2.3.1.86), encoded by G_PHVUL.L001386 [PHVUL.L001386].